One subsystem of LPL_RA7 (Devlin-Moyer/macaw), a genome-scale metabolic model of Lactiplantibacillus plantarum WCFS1: 3 reactions and 7 genes.

- acetyl-CoA + a [BCCP dimer]-N6-carboxybiotinyl-L-lysine -> malonyl-CoA + a [BCCP dimer]-N6-biotinyl-L-lysine in the system. acetyl/propionyl-coa carboxylase alpha chain;acetyl-CoA carboxylase;acetyl CoA carboxytransferase;acetyl-CoA carboxyltransferase;Biotin carboxylase;acetyl-CoA carboxytransferase, encoded by lp_0591 or lp_0592 or lp_1679 or lp_1680.
- Acyl carrier protein + malonyl-CoA -> CoA + Malonyl-acyl-carrierprotein- in the system. malonyl CoA-acyl carrier protein transacylase;malonyl-CoA-ACP transacylase;malonyl-CoA:ACP transacylase;[acyl-carrier protein] S-malonyltransferase;[acp] S-malonyltransferase;malonyl CoA-acyl carrier protein transacylase, mitochondrial;malonyl-CoA:[acyl-carrier protein] S-malonyltransferase;[acyl-carrier-protein] S-malonyltransferase (EC 2.3.1.86, 2.3.1.85, 2.3.1.39), encoded by lp_1673.
- acetyl-CoA + Malonyl-acyl-carrierprotein- + H+ -> Acetoacetyl-ACP + CO2 + CoA in the system. acetoacyl-[acp] synthase;beta-ketoacyl-[acyl-carrier-protein] synthase;beta-ketoacyl-ACP synthase;beta-ketoacyl-[acp] synthase (EC 2.3.1.180), encoded by lp_0588 or lp_1671.

Genes: lp_1673, lp_0591, lp_0592, lp_1679, lp_1680, lp_0588, lp_1671

Subsystem: fatty acid biosynthesis initiation I